Serinicoccus-marinus (paromita98/RECONSTRUCTION-OF-GENOME-SCALE-METABOLIC-MODEL): L-threonine degradation I
Organism: Serinicoccus marinus
4 reactions and 3 genes.

reaction | equation | compartment | EC | gene rule | PMID
L-serine ammonia-lyase | L-Serine => Pyruvate + NH3 | cytosol | 4.3.1.19, 4.2.1.16 | - | -
propanoyl-CoA:phosphate propanoyltransferase | Phosphate + Propionyl-CoA <=> CoA + Propionyl phosphate | cytosol | 2.3.1.222 | NZ_CP043808_1_1578219_1576183 | -
L-threonine ammonia-lyase (2-oxobutanoate-forming) | L-Threonine => NH3 + 2-Oxobutyrate | cytosol | 4.3.1.19, 4.2.1.16 | NZ_CP043808_1_3139673_3140929 | -
ATP:branched-chain-fatty-acid 1-phosphotransferase | H+ + ATP + Isobutyrate <=> ADP + 2-Methylpropionyl phosphate | cytosol | 2.7.2.7, 2.7.2.1, 2.7.2.15, 2.7.2.14 | NZ_CP043808_1_1576093_1574915 | -